Reactions with no subsystem in an organism or community that the file does not name
Subsystem of Bordbar2011_HumanErythrocyteMet_COBRA (SBRG/bigg_models_data), a genome-scale metabolic model of an organism or community that the file does not name. It holds 1 reaction.

reaction | equation | compartment | EC | gene rule | PMID
demand NADH | NADH => H+ + NAD+ | cytoplasm | 1.8.1.15 | - | -